AGORA2 Helicobacter pylori OK310: Nucleotide interconversion
Organism: Helicobacter pylori OK310
53 reactions and 30 genes.
Reactions are grouped by the subsystem they have in other AGORA2 strains.

- 2,3-cyclic UMP(1-) + H2O → 3-UMP(2-) + H+ in the cytoplasm. 2,3-Cyclic UMP 3-nucleotidohydrolase (EC 3.1.4.16), encoded by HPOK310_RS00590 or WP_015428565.1.
- 2,3-Cyclic CMP + H2O → 3-cmp + H+ in the cytoplasm. 2,3-Cyclic CMP 3-nucleotidohydrolase (EC 3.1.4.16), encoded by WP_015428565.1 or HPOK310_RS00590.
- 2,3-Cyclic AMP + H2O → 3-AMP(2-) + H+ in the cytoplasm. 2,3-Cyclic AMP 3-nucleotidohydrolase (EC 3.1.4.16), encoded by HPOK310_RS00590 or WP_015428565.1.
- 2,3-Cyclic GMP + H2O → 3-GMP + H+ in the cytoplasm. 2,3-Cyclic GMP 3-nucleotidohydrolase (EC 3.1.4.16), encoded by HPOK310_RS00590 or WP_015428565.1.
- AMP + ATP ⇌ 2 ADP in the cytoplasm. Adenylate Kinase (EC 2.7.4.3), encoded by 1248726.3.765_17.peg.
- AMP + triphosphate(5-) ⇌ ADP + Diphosphate in the cytoplasm. adenylate kinase (Inorganic triphosphate) (EC 2.7.4.3), encoded by WP_015429043.1 or HPOK310_RS03655.
- AMP + GTP ⇌ ADP + GDP in the cytoplasm. Adentylate Kinase (GTP) (EC 2.7.4.10, 2.7.4.4), encoded by 1248726.3.765_17.peg.
- Adenosine + ATP → ADP + AMP + H+ in the cytoplasm. Adenosine Kinase (EC 2.7.1.20, 2.7.1.74), encoded by WP_015428870.1 or HPOK310_RS02605.
- H2O + adenosine 3,5-bismonophosphate(4-) → AMP + phosphate in the cytoplasm. 3, 5-Bisphosphate Nucleotidase (EC 3.1.3.7, 3.1.3.97), no gene assigned.
- ATP + CMP ⇌ ADP + CDP in the cytoplasm. Cytidylate Kinase (CMP) (EC 2.7.4.14, 2.7.4.25), no gene assigned.
- AMP + CTP ⇌ ADP + CDP in the cytoplasm. adenylate kinase (CTP), encoded by 1248726.3.765_17.peg.
- ATP + CDP ⇌ ADP + CTP in the cytoplasm. Nucleoside-Diphosphate Kinase (ATP:CDP) (EC 2.7.4.6), encoded by HPOK310_RS01030 or WP_015428624.1.
- CTP + H2O + H+ → Ammonium + UTP in the cytoplasm. dCTP deaminase (EC 3.5.4.13), encoded by HPOK310_RS05080 or WP_000523089.1.
- ATP + Ammonium + UTP → ADP + CTP + 2 H+ + phosphate in the cytoplasm. CTP Synthase (NH3) (EC 6.3.4.2), encoded by HPOK310_RS01775 or WP_015428478.1.
- ATP + UDP ⇌ ADP + UTP in the cytoplasm. Nucleoside-Diphosphate Kinase (ATP:UDP) (EC 2.7.4.6), encoded by 1248726.3.220_16.peg.
- AMP + UTP ⇌ ADP + UDP in the cytoplasm. Uridine triphosphate:AMP phosphotransferase (EC 2.7.4.10), encoded by 1248726.3.765_17.peg.
- CDP + Reduced thioredoxin → dCDP + H2O + Oxidized thioredoxin in the cytoplasm. Ribonucleoside-Diphosphate Reductase (CDP) (EC 1.17.4.1), encoded by HPOK310_RS05120 or HPOK310_RS03390.
- AMP + dCTP ⇌ ADP + dCDP in the cytoplasm. adenylate kinase (dCTP), encoded by 1248726.3.765_17.peg.
- ATP + dCDP ⇌ ADP + dCTP in the cytoplasm. Nucleoside-Diphosphate Kinase (ATP:dCDP) (EC 2.7.4.6), encoded by HPOK310_RS01030 or WP_015428624.1.
- dCTP + H2O + H+ → dUTP + Ammonium in the cytoplasm. dCTP deaminase (EC 3.5.4.13), encoded by HPOK310_RS05080 or WP_000523089.1.
- AMP + dUTP ⇌ ADP + dUDP in the cytoplasm. adenylate kinase (dUTP), encoded by 1248726.3.765_17.peg.
- ATP + dUDP ⇌ ADP + dUTP in the cytoplasm. Nucleoside-Diphosphate Kinase (ATP:dUDP) (EC 2.7.4.6), encoded by HPOK310_RS01030 or WP_015428624.1.
- ATP + dUMP ⇌ ADP + dUDP in the cytoplasm. ATP:dUMP Phosphotransferase (EC 3.2.1.18), encoded by HPOK310_RS01645 or gmk or WP_015429485.1.
- ATP + dGMP ⇌ ADP + dGDP in the cytoplasm. Deoxyguanylate Kinase (dGMP:ATP) (EC 2.7.4.12, 2.7.4.13, 2.7.4.8), encoded by HPOK310_RS01645 or gmk or gmk or HPOK310_RS01645.
- AMP + dGTP ⇌ ADP + dGDP in the cytoplasm. adenylate kinase (dGTP), encoded by 1248726.3.765_17.peg.
- ATP + dGDP ⇌ ADP + dGTP in the cytoplasm. Nucleoside-Diphosphate Kinase (ATP:dGDP) (EC 2.7.4.6), encoded by HPOK310_RS01030 or WP_015428624.1.
- Deoxyuridine + phosphate ⇌ 2-Deoxy-D-ribose 1-phosphate + uracil in the cytoplasm. Deoxyuridine Phosphorylase (EC 2.4.2.1, 2.4.2.2, 2.4.2.3, 2.4.2.4), encoded by HPOK310_RS05570 or WP_000187675.1 or WP_015429562.1.
- Guanosine 3-diphosphate 5-triphosphate + H2O → H+ + phosphate + Guanosine 3,5-bis(diphosphate) in the cytoplasm. guanosine-5-triphosphate,3-diphosphate diphosphatase (EC 3.6.1.40), encoded by WP_015428684.1.
- H2O + Guanosine 3,5-bis(diphosphate) → GDP + Diphosphate in the cytoplasm. guanosine-3,5-bis(diphosphate) 3-diphosphatase (EC 3.1.7.2), encoded by HPOK310_RS02890.
- ATP + GDP ⇌ ADP + GTP in the cytoplasm. Nucleoside-Diphosphate Kinase (ATP:GDP) (EC 2.7.4.6), encoded by HPOK310_RS01030 or WP_015428624.1.
- ATP + dIDP ⇌ ADP + dITP(4-) in the cytoplasm. Nucleoside-Diphosphate Kinase (ATP:DIDP) (EC 2.7.4.6), encoded by WP_015428624.1.
- ATP + IDP(3-) ⇌ ADP + ITP(3-) in the cytoplasm. Nucleoside-Diphosphate Kinase (ATP:IDP) (EC 2.7.4.6), encoded by HPOK310_RS01030 or WP_015428624.1.
- ATP + Nucleoside phosphate ⇌ ADP + Nucleoside diphosphate in the cytoplasm. ATP:nucleoside-phosphate phosphotransferase, encoded by gmk or HPOK310_RS01645.
- Adenosine + phosphate ⇌ Adenine + alpha-D-Ribose 1-phosphate in the cytoplasm. Purine-Nucleoside Phosphorylase (Adenosine) (EC 2.4.2.1), encoded by HPOK310_RS05570 or WP_015429562.1 or WP_000187675.1.
- phosphate + xanthosine ⇌ alpha-D-Ribose 1-phosphate + Xanthine in the cytoplasm. Purine-Nucleoside Phosphorylase (Xanthosine) (EC 2.4.2.-, 2.4.2.1), encoded by HPOK310_RS05570 or WP_000187675.1 or WP_015429562.1.
- ADP + Reduced thioredoxin → dADP + H2O + Oxidized thioredoxin in the cytoplasm. Ribonucleoside-Diphosphate Reductase (ADP) (EC 1.17.4.1), encoded by HPOK310_RS05120 or HPOK310_RS03390.
- AMP + dATP ⇌ ADP + dADP in the cytoplasm. adenylate kinase (dATP), encoded by 1248726.3.765_17.peg.
- dATP + GMP ⇌ dADP + GDP in the cytoplasm. guanylate kinase (GMPdATP) (EC 2.7.4.8), encoded by gmk or HPOK310_RS01645.
- ATP + dADP ⇌ ADP + dATP in the cytoplasm. Nucleoside-Diphosphate Kinase (ATP:dADP) (EC 2.7.4.6), encoded by HPOK310_RS01030 or WP_015428624.1.
- ATP + dAMP(2-) ⇌ ADP + dADP in the cytoplasm. ATP:AMP Phosphotransferase Ec:2.7.4.11, encoded by HPOK310_RS03655 or WP_015429043.1.
- GDP + Reduced thioredoxin → dGDP + H2O + Oxidized thioredoxin in the cytoplasm. Ribonucleoside-Diphosphate Reductase (GDP) (EC 1.17.4.1), encoded by HPOK310_RS05120 or HPOK310_RS03390.
- Reduced thioredoxin + UDP → dUDP + H2O + Oxidized thioredoxin in the cytoplasm. Ribonucleoside-Diphosphate Reductase (UDP) (EC 1.17.4.1), encoded by HPOK310_RS05120 or HPOK310_RS03390.
- ATP + H+ + sulfate → 5-adenylyl sulfate(2-) + Diphosphate in the cytoplasm. Sulfate Adenylyltransferase (EC 2.7.7.4), encoded by 1248726.3.565_11.peg.
- dUMP + 5,10-Methylenetetrahydrofolate → 7,8-Dihydrofolate + dTMP in the cytoplasm. Thymidylate Synthase (EC 2.1.1.45), no gene assigned.
- ATP + dTMP → ADP + dTDP in the cytoplasm. DTMP Kinase (EC 2.7.4.12, 2.7.4.13, 2.7.4.9), encoded by HPOK310_RS06890 or WP_015429485.1.
- AMP + dTTP ⇌ ADP + dTDP in the cytoplasm. adenylate kinase (dTTP), encoded by 1248726.3.765_17.peg.
- ATP + dTDP ⇌ ADP + dTTP in the cytoplasm. Nucleoside-Diphosphate Kinase (ATP:dTDP) (EC 2.7.4.6), encoded by HPOK310_RS01030 or WP_015428624.1.
- ATP + UMP ⇌ ADP + UDP in the cytoplasm. UMP Kinase (EC 2.7.4.14, 2.7.4.22, 2.7.4.4), encoded by WP_015429043.1 or HPOK310_RS03655 or HPOK310_RS01645 or gmk.
- L-aspartate + GTP + IMP → N6-(1,2-Dicarboxyethyl)-AMP + GDP + 2 H+ + phosphate in the cytoplasm. Adenylosuccinate Synthase (EC 6.3.4.4), encoded by 1248726.3.280.peg.
- ATP + GMP ⇌ ADP + GDP in the cytoplasm. Guanylate Kinase (GMP:ATP) (EC 2.7.4.8), encoded by HPOK310_RS01645 or gmk or HPOK310_RS01645 or gmk.
- GMP + 2 H+ + NADPH → IMP + NADP+ + Ammonium in the cytoplasm. GMP Reductase (EC 1.7.1.7), encoded by 1248726.3.526.peg.
- H2O + IMP + NAD+ → H+ + NADH + Xanthosine 5-phosphate in the cytoplasm. IMP Dehydrogenase (EC 1.1.1.205), encoded by 1248726.3.1012_19.peg.
- ATP + L-glutamine + H2O + Xanthosine 5-phosphate → AMP + L-glutamate + GMP + 2 H+ + Diphosphate in the cytoplasm. GMP Synthase (EC 6.3.5.2), encoded by 1248726.3.549_17.peg.